# Cardiolipin Biosynthesis CL(22:5(7Z,10Z,13Z,16Z,19Z)/20:2(11Z,14Z)/18:4(6Z,9Z,12Z,15Z)/20:2(11Z,14Z)) (SMP0713802)

Organism: Rattus norvegicus
Category: Metabolite Pathway / Metabolic

## Summary
Cardiolipin (CL) is an important component of the inner mitochondrial membrane where it constitutes about 20% of the total lipid composition. It is essential for the optimal function of numerous enzymes that are involved in mitochondrial energy metabolism (Wikipedia). Cardiolipin biosynthesis occurs mainly in the mitochondria, but there also exists an alternative synthesis route for CDP-diacylglycerol that takes place in the endoplasmic reticulum. This second route may supplement this pathway. All membrane-localized enzymes are coloured dark green in the image. First, dihydroxyacetone phosphate (or glycerone phosphate) from glycolysis is used by the cytosolic enzyme glycerol-3-phosphate dehydrogenase [NAD(+)] to synthesize sn-glycerol 3-phosphate. Second, the mitochondrial outer membrane enzyme glycerol-3-phosphate acyltransferase esterifies an acyl-group to the sn-1 position of sn-glycerol 3-phosphate to form 1-acyl-sn-glycerol 3-phosphate (lysophosphatidic acid or LPA). Third, the enzyme 1-acyl-sn-glycerol-3-phosphate acyltransferase converts LPA into phosphatidic acid (PA or 1,2-diacyl-sn-glycerol 3-phosphate) by esterifying an acyl-group to the sn-2 position of the glycerol backbone. PA is then transferred to the inner mitochondrial membrane to continue cardiolipin synthesis. Fourth, magnesium-dependent phosphatidate cytidylyltransferase catalyzes the conversion of PA into CDP-diacylglycerol. Fifth, CDP-diacylglycerol--glycerol-3-phosphate 3-phosphatidyltransferase synthesizes phosphatidylglycerophosphate (PGP). Sixth, phosphatidylglycerophosphatase and protein-tyrosine phosphatase dephosphorylates PGP to form phosphatidylglycerol (PG). Last, cardiolipin synthase catalyzes the synthesis of cardiolipin by transferring a phosphatidyl group from a second CDP-diacylglycerol to PG. It requires a divalent metal cation cofactor.

## References
PMID 15057822, PMID 22673903, PMID 15489334, PMID 15632090